Pathway: Fatty acid metabolism - Arthrobacter caoxuetaonis
KEGG pathway acao01212
Organism: Arthrobacter caoxuetaonis (Prokaryotes > Bacteria > Actinomycetota > Arthrobacter)
Genes are placed on KEGG's reference pathway by orthology. The organism may not use every step.
Class: Pathway map

beta-Oxidation (module M00087, partly present):
(1) Palmitoyl-CoA => trans-Hexadec-2-enoyl-CoA. Palmitoyl-CoA + FAD <=> trans-Hexadec-2-enoyl-CoA + FADH2 (R01279, EC 1.3.3.6). Catalysed by acyl-CoA oxidase: NF551_08530.
(2) trans-Hexadec-2-enoyl-CoA <=> (S)-3-Hydroxyhexadecanoyl-CoA. Reaction R04738. No gene is listed for this step.
(3) (S)-3-Hydroxyhexadecanoyl-CoA <=> 3-Oxopalmitoyl-CoA. Reaction R04737. No gene is listed for this step.
(4) 3-Oxopalmitoyl-CoA <=> Tetradecanoyl-CoA + Acetyl-CoA. Tetradecanoyl-CoA + Acetyl-CoA <=> CoA + 3-Oxopalmitoyl-CoA (R03991, EC 2.3.1.16). Catalysed by acetyl-CoA acyltransferase: NF551_07365, NF551_07305.
(5) Tetradecanoyl-CoA => trans-Tetradec-2-enoyl-CoA. Tetradecanoyl-CoA + FAD <=> trans-Tetradec-2-enoyl-CoA + FADH2 (R03990, EC 1.3.3.6). Catalysed by acyl-CoA oxidase: NF551_08530.
(6) trans-Tetradec-2-enoyl-CoA <=> (S)-3-Hydroxytetradecanoyl-CoA. Reaction R04740. No gene is listed for this step.
(7) (S)-3-Hydroxytetradecanoyl-CoA <=> 3-Oxotetradecanoyl-CoA. Reaction R04739. No gene is listed for this step.
(8) 3-Oxotetradecanoyl-CoA <=> Lauroyl-CoA + Acetyl-CoA. Lauroyl-CoA + Acetyl-CoA <=> CoA + 3-Oxotetradecanoyl-CoA (R03858, EC 2.3.1.16). Catalysed by acetyl-CoA acyltransferase: NF551_07365, NF551_07305.
(9) Lauroyl-CoA => 2-trans-Dodecenoyl-CoA. Lauroyl-CoA + FAD <=> 2-trans-Dodecenoyl-CoA + FADH2 (R03857, EC 1.3.3.6). Catalysed by acyl-CoA oxidase: NF551_08530.
(10) 2-trans-Dodecenoyl-CoA <=> (S)-3-Hydroxydodecanoyl-CoA. Reaction R04170. No gene is listed for this step.
(11) (S)-3-Hydroxydodecanoyl-CoA <=> 3-Oxododecanoyl-CoA. Reaction R04741. No gene is listed for this step.
(12) 3-Oxododecanoyl-CoA <=> Decanoyl-CoA + Acetyl-CoA. Decanoyl-CoA + Acetyl-CoA <=> CoA + 3-Oxododecanoyl-CoA (R04742, EC 2.3.1.16). Catalysed by acetyl-CoA acyltransferase: NF551_07365, NF551_07305.
(13) Decanoyl-CoA => trans-Dec-2-enoyl-CoA. Decanoyl-CoA + FAD <=> trans-Dec-2-enoyl-CoA + FADH2 (R04754, EC 1.3.3.6). Catalysed by acyl-CoA oxidase: NF551_08530.
(14) trans-Dec-2-enoyl-CoA <=> (S)-Hydroxydecanoyl-CoA. Reaction R04744. No gene is listed for this step.
(15) (S)-Hydroxydecanoyl-CoA <=> 3-Oxodecanoyl-CoA. Reaction R04743. No gene is listed for this step.
(16) 3-Oxodecanoyl-CoA <=> Octanoyl-CoA + Acetyl-CoA. Octanoyl-CoA + Acetyl-CoA <=> CoA + 3-Oxodecanoyl-CoA (R03778, EC 2.3.1.16). Catalysed by acetyl-CoA acyltransferase: NF551_07365, NF551_07305.
(17) Octanoyl-CoA => trans-Oct-2-enoyl-CoA. Octanoyl-CoA + FAD <=> trans-Oct-2-enoyl-CoA + FADH2 (R03777, EC 1.3.3.6). Catalysed by acyl-CoA oxidase: NF551_08530.
(18) trans-Oct-2-enoyl-CoA <=> (S)-3-Hydroxyoctanoyl-CoA. Reaction R04746. No gene is listed for this step.
(19) (S)-3-Hydroxyoctanoyl-CoA <=> 3-Oxooctanoyl-CoA. Reaction R04745. No gene is listed for this step.
(20) 3-Oxooctanoyl-CoA <=> Hexanoyl-CoA + Acetyl-CoA. Hexanoyl-CoA + Acetyl-CoA <=> CoA + 3-Oxooctanoyl-CoA (R04747, EC 2.3.1.16). Catalysed by acetyl-CoA acyltransferase: NF551_07365, NF551_07305.
(21) Hexanoyl-CoA => trans-Hex-2-enoyl-CoA. Hexanoyl-CoA + FAD <=> trans-Hex-2-enoyl-CoA + FADH2 (R04751, EC 1.3.3.6). Catalysed by acyl-CoA oxidase: NF551_08530.
(22) trans-Hex-2-enoyl-CoA <=> (S)-Hydroxyhexanoyl-CoA. Reaction R04749. No gene is listed for this step.
(23) (S)-Hydroxyhexanoyl-CoA <=> 3-Oxohexanoyl-CoA. Reaction R04748. No gene is listed for this step.
(24) 3-Oxohexanoyl-CoA <=> Butanoyl-CoA + Acetyl-CoA. Acetyl-CoA + Butanoyl-CoA <=> CoA + 3-Oxohexanoyl-CoA (R01177, EC 2.3.1.16, 2.3.1.9). Catalysed by acetyl-CoA C-acetyltransferase: NF551_07365, NF551_08540, NF551_10720, NF551_12890; acetyl-CoA acyltransferase: NF551_07365, NF551_07305.
(25) Butanoyl-CoA <=> Crotonoyl-CoA. Butanoyl-CoA + FAD <=> FADH2 + Crotonoyl-CoA (R01175, EC 1.3.3.6). Catalysed by acyl-CoA oxidase: NF551_08530.
(26) Crotonoyl-CoA <=> (S)-3-Hydroxybutanoyl-CoA. Reaction R03026. No gene is listed for this step.
(27) (S)-3-Hydroxybutanoyl-CoA <=> Acetoacetyl-CoA. Reaction R01975. No gene is listed for this step.
(28) Acetoacetyl-CoA <=> Acetyl-CoA. 2 Acetyl-CoA <=> CoA + Acetoacetyl-CoA (R00238, EC 2.3.1.16, 2.3.1.9). Catalysed by acetyl-CoA C-acetyltransferase: NF551_07365, NF551_08540, NF551_10720, NF551_12890; acetyl-CoA acyltransferase: NF551_07365, NF551_07305.

Fatty acid biosynthesis, initiation (module M00082, partly present):
(1) Acetyl-CoA => Malonyl-CoA. ATP + Acetyl-CoA + HCO3- <=> ADP + Orthophosphate + Malonyl-CoA (R00742, EC 6.4.1.2). Catalysed by acetyl-CoA/propionyl-CoA/long-chain acyl-CoA carboxylase, biotin carboxylase, biotin carboxyl carrier protein: NF551_05235.
(2) Malonyl-CoA => Malonyl-[acyl-carrier protein]. Malonyl-CoA + Acyl-carrier protein <=> CoA + Malonyl-[acyl-carrier protein] (R01626, EC 2.3.1.39). Catalysed by [acyl-carrier-protein] S-malonyltransferase: NF551_10185.
(3) From the substrate of step 1: Acetyl-CoA => Acetyl-[acyl-carrier protein]. Reaction R01624. No gene is listed for this step.
(4) Acetyl-[acyl-carrier protein] + Malonyl-[acyl-carrier protein] => Acetoacetyl-[acp]. Acetyl-[acyl-carrier protein] + Malonyl-[acyl-carrier protein] <=> Acetoacetyl-[acp] + CO2 + Acyl-carrier protein (R04355, EC 2.3.1.179). Catalysed by 3-oxoacyl-[acyl-carrier-protein] synthase II: NF551_01200, fabF (NF551_10200).
  Alternative to steps 3-4: Acetyl-CoA + Malonyl-[acyl-carrier protein] => Acetoacetyl-[acp]. Acetyl-CoA + Malonyl-[acyl-carrier protein] <=> Acetoacetyl-[acp] + CoA + CO2 (R10707, EC 2.3.1.180). Catalysed by 3-oxoacyl-[acyl-carrier-protein] synthase III: NF551_10190.

Further reactions:
  Acetoacetyl-[acp] => (3R)-3-Hydroxybutanoyl-[acyl-carrier protein]. (3R)-3-Hydroxybutanoyl-[acyl-carrier protein] + NADP+ <=> Acetoacetyl-[acp] + NADPH + H+ (R04533, EC 1.1.1.100). Catalysed by 3-oxoacyl-[acyl-carrier protein] reductase: NF551_01190, NF551_06515, NF551_08445, NF551_08545.
  Butyryl-[acp] + Malonyl-[acyl-carrier protein] => 3-Oxohexanoyl-[acp]. Butyryl-[acp] + Malonyl-[acyl-carrier protein] <=> 3-Oxohexanoyl-[acp] + CO2 + Acyl-carrier protein (R04952, EC 2.3.1.179). Catalysed by 3-oxoacyl-[acyl-carrier-protein] synthase II: NF551_01200, fabF.
  3-Oxohexanoyl-[acp] => (3R)-3-Hydroxyhexanoyl-[acyl-carrier protein]. (3R)-3-Hydroxyhexanoyl-[acyl-carrier protein] + NADP+ <=> 3-Oxohexanoyl-[acp] + NADPH + H+ (R04953, EC 1.1.1.100). Catalysed by 3-oxoacyl-[acyl-carrier protein] reductase: NF551_01190, NF551_06515, NF551_08445, NF551_08545.
  Hexanoyl-[acp] + Malonyl-[acyl-carrier protein] => 3-Oxooctanoyl-[acp]. Hexanoyl-[acp] + Malonyl-[acyl-carrier protein] <=> 3-Oxooctanoyl-[acp] + CO2 + Acyl-carrier protein (R04957, EC 2.3.1.179). Catalysed by 3-oxoacyl-[acyl-carrier-protein] synthase II: NF551_01200, fabF.
  3-Oxooctanoyl-[acp] => (3R)-3-Hydroxyoctanoyl-[acyl-carrier protein]. (3R)-3-Hydroxyoctanoyl-[acyl-carrier protein] + NADP+ <=> 3-Oxooctanoyl-[acp] + NADPH + H+ (R04536, EC 1.1.1.100). Catalysed by 3-oxoacyl-[acyl-carrier protein] reductase: NF551_01190, NF551_06515, NF551_08445, NF551_08545.
  Octanoyl-[acp] + Malonyl-[acyl-carrier protein] => 3-Oxodecanoyl-[acp]. Octanoyl-[acp] + Malonyl-[acyl-carrier protein] <=> 3-Oxodecanoyl-[acp] + CO2 + Acyl-carrier protein (R04960, EC 2.3.1.179). Catalysed by 3-oxoacyl-[acyl-carrier-protein] synthase II: NF551_01200, fabF.
  3-Oxodecanoyl-[acp] => (3R)-3-Hydroxydecanoyl-[acyl-carrier protein]. (3R)-3-Hydroxydecanoyl-[acyl-carrier protein] + NADP+ <=> 3-Oxodecanoyl-[acp] + NADPH (R04534, EC 1.1.1.100). Catalysed by 3-oxoacyl-[acyl-carrier protein] reductase: NF551_01190, NF551_06515, NF551_08445, NF551_08545.
  Decanoyl-[acp] + Malonyl-[acyl-carrier protein] => 3-Oxododecanoyl-[acp]. Decanoyl-[acp] + Malonyl-[acyl-carrier protein] <=> 3-Oxododecanoyl-[acp] + CO2 + Acyl-carrier protein (R04963, EC 2.3.1.179). Catalysed by 3-oxoacyl-[acyl-carrier-protein] synthase II: NF551_01200, fabF.
  3-Oxododecanoyl-[acp] => (3R)-3-Hydroxydodecanoyl-[acyl-carrier protein]. (3R)-3-Hydroxydodecanoyl-[acyl-carrier protein] + NADP+ <=> 3-Oxododecanoyl-[acp] + NADPH + H+ (R04964, EC 1.1.1.100). Catalysed by 3-oxoacyl-[acyl-carrier protein] reductase: NF551_01190, NF551_06515, NF551_08445, NF551_08545.
  Dodecanoyl-[acyl-carrier protein] + Malonyl-[acyl-carrier protein] => 3-Oxotetradecanoyl-[acp]. Dodecanoyl-[acyl-carrier protein] + Malonyl-[acyl-carrier protein] <=> 3-Oxotetradecanoyl-[acp] + CO2 + Acyl-carrier protein (R04726, EC 2.3.1.179). Catalysed by 3-oxoacyl-[acyl-carrier-protein] synthase II: NF551_01200, fabF.
  3-Oxotetradecanoyl-[acp] => (3R)-3-Hydroxytetradecanoyl-[acyl-carrier protein]. (3R)-3-Hydroxytetradecanoyl-[acyl-carrier protein] + NADP+ <=> 3-Oxotetradecanoyl-[acp] + NADPH + H+ (R04566, EC 1.1.1.100). Catalysed by 3-oxoacyl-[acyl-carrier protein] reductase: NF551_01190, NF551_06515, NF551_08445, NF551_08545.
  Tetradecanoyl-[acp] + Malonyl-[acyl-carrier protein] => 3-Oxohexadecanoyl-[acp]. Tetradecanoyl-[acp] + Malonyl-[acyl-carrier protein] <=> 3-Oxohexadecanoyl-[acp] + CO2 + Acyl-carrier protein (R04968, EC 2.3.1.179). Catalysed by 3-oxoacyl-[acyl-carrier-protein] synthase II: NF551_01200, fabF.
  3-Oxohexadecanoyl-[acp] => (3R)-3-Hydroxypalmitoyl-[acyl-carrier protein]. (3R)-3-Hydroxypalmitoyl-[acyl-carrier protein] + NADP+ <=> 3-Oxohexadecanoyl-[acp] + NADPH + H+ (R04543, EC 1.1.1.100). Catalysed by 3-oxoacyl-[acyl-carrier protein] reductase: NF551_01190, NF551_06515, NF551_08445, NF551_08545.
  (6Z,9Z,12Z,15Z,18Z,21Z)-Tetracosahexaenoyl-CoA => (2E,6Z,9Z,12Z,15Z,18Z,21Z)-Tetracosaheptaenoyl-CoA. (6Z,9Z,12Z,15Z,18Z,21Z)-Tetracosahexaenoyl-CoA + Oxygen <=> (2E,6Z,9Z,12Z,15Z,18Z,21Z)-Tetracosaheptaenoyl-CoA + Hydrogen peroxide (R07934, EC 1.3.3.6). Catalysed by acyl-CoA oxidase: NF551_08530.
  (6Z,9Z,12Z,15Z,18Z)-Tetracosapentaenoyl-CoA => (2E,6Z,9Z,12Z,15Z,18Z)-Tetracosahexaenoyl-CoA. (6Z,9Z,12Z,15Z,18Z)-Tetracosapentaenoyl-CoA + Oxygen <=> (2E,6Z,9Z,12Z,15Z,18Z)-Tetracosahexaenoyl-CoA + Hydrogen peroxide (R07950, EC 1.3.3.6). Catalysed by acyl-CoA oxidase: NF551_08530.
  Hexadecanoic acid => Palmitoyl-CoA. ATP + Hexadecanoic acid + CoA <=> AMP + Palmitoyl-CoA + Diphosphate (R01280, EC 6.2.1.3). Catalysed by long-chain-fatty-acid---CoA ligase: NF551_03040, NF551_04810, NF551_06660, NF551_14725, NF551_16220.
  Hexadecanoyl-[acp] => 3-Oxostearoyl-[acp]. Hexadecanoyl-[acp] + Malonyl-[acyl-carrier protein] <=> 3-Oxostearoyl-[acp] + Acyl-carrier protein + CO2 (R07762, EC 2.3.1.179). Catalysed by 3-oxoacyl-[acyl-carrier-protein] synthase II: NF551_01200, fabF.
  3-Oxostearoyl-[acp] => (3R)-3-Hydroxyoctadecanoyl-[acyl-carrier protein]. 3-Oxostearoyl-[acp] + NADPH + H+ <=> (3R)-3-Hydroxyoctadecanoyl-[acyl-carrier protein] + NADP+ (R07763, EC 1.1.1.100). Catalysed by 3-oxoacyl-[acyl-carrier protein] reductase: NF551_01190, NF551_06515, NF551_08445, NF551_08545.

Modules complete in this genome:
  beta-Oxidation, acyl-CoA synthesis (M00086)
